Vitamin B6 metabolism in Lacticaseibacillus casei
Subsystem of Lactobacillus casei strain N87 (Tjmoutinho/Lactobacillus), a genome-scale metabolic model of Lacticaseibacillus casei. It holds 6 reactions and 4 genes.
The model file names no subsystems; reactions are grouped by the subsystem or pathway that their identifiers have in BiGG, VMH, KEGG or MetaCyc, so a group may be only a fragment of its pathway.

reaction | equation | compartment | EC | gene rule | PMID
rxn01331_c: D-erythrose 4-phosphate:NAD+ oxidoreductase | H2O + NAD + D-Erythrose4-phosphate → NADH + 2 H+ + 4-Phosphoerythronate | cytosol | 1.2.1.72 | 1582__SBML_DOT.SBML_DOT__peg_._2274 | -
rxn00124_c: ATP:pyridoxal 5'-phosphotransferase | ATP + Pyridoxal ⇌ ADP + Pyridoxal phosphate + H+ | cytosol | 2.7.1.35 | 1582__SBML_DOT.SBML_DOT__peg_._979 or 1582__SBML_DOT.SBML_DOT__peg_._111 | -
rxn03446_c: O-Phospho-4-hydroxy-L-threonine phospho-lyase (adding water) | H2O + 4-(Phosphonooxy)-threonine → Phosphate + 4-Hydroxy-L-threonine | cytosol | 4.2.3.1 | 1582__SBML_DOT.SBML_DOT__peg_._110 | -
rxn01396_c: ATP:pyridoxine 5'-phosphotransferase | ATP + Pyridoxol ⇌ ADP + H+ + Pyridoxine phosphate | cytosol | 2.7.1.-, 2.7.1.35 | 1582__SBML_DOT.SBML_DOT__peg_._979 or 1582__SBML_DOT.SBML_DOT__peg_._111 | -
rxn01807_c: ATP:pyridoxal 5'-phosphotransferase | ATP + PM ⇌ ADP + H+ + Pyridoxamine phosphate | cytosol | 2.7.1.35 | 1582__SBML_DOT.SBML_DOT__peg_._979 or 1582__SBML_DOT.SBML_DOT__peg_._111 | -
rxn05144_c: Pyridoxal 5-phosphate synthase | L-Glutamine + Glyceraldehyde3-phosphate + D-Ribulose5-phosphate → 3 H2O + Phosphate + Pyridoxal phosphate + L-Glutamate + H+ | cytosol | - | - | -